Pathway: Fatty acid metabolism - Limosilactobacillus vaginalis
KEGG pathway lva01212
Organism: Limosilactobacillus vaginalis (Prokaryotes > Bacteria > Bacilli > Limosilactobacillus)
Derived from the reference map by orthology, which does not show that the pathway is active here.
Class: Pathway map

Fatty acid biosynthesis, elongation (module M00083, complete in this genome)
Step 1: Acetyl-[acyl-carrier protein] + Malonyl-[acyl-carrier protein] => Acetoacetyl-[acp]. Acetyl-[acyl-carrier protein] + Malonyl-[acyl-carrier protein] <=> Acetoacetyl-[acp] + CO2 + Acyl-carrier protein (R04355, EC 2.3.1.179). Catalysed by 3-oxoacyl-[acyl-carrier-protein] synthase II: fabF (LV515_09295).
Step 2: Acetoacetyl-[acp] => (3R)-3-Hydroxybutanoyl-[acyl-carrier protein]. (3R)-3-Hydroxybutanoyl-[acyl-carrier protein] + NADP+ <=> Acetoacetyl-[acp] + NADPH + H+ (R04533, EC 1.1.1.100). Catalysed by 3-oxoacyl-[acyl-carrier protein] reductase: LV515_09300.
Step 3: (3R)-3-Hydroxybutanoyl-[acyl-carrier protein] => But-2-enoyl-[acyl-carrier protein]. (3R)-3-Hydroxybutanoyl-[acyl-carrier protein] <=> But-2-enoyl-[acyl-carrier protein] + H2O (R04428, EC 4.2.1.59). Catalysed by 3-hydroxyacyl-[acyl-carrier-protein] dehydratase: fabZ (LV515_09285), fabZ (LV515_09325).
Step 4: But-2-enoyl-[acyl-carrier protein] => Butyryl-[acp]. Butyryl-[acp] + NAD+ <=> But-2-enoyl-[acyl-carrier protein] + NADH + H+ (R04429, EC 1.3.1.9). Catalysed by enoyl-[acyl-carrier protein] reductase I: fabI (LV515_09265). Alternatively: Butyryl-[acp] + NADP+ <=> But-2-enoyl-[acyl-carrier protein] + NADPH + H+ (R04430, EC 1.3.1.10). Catalysed by enoyl-[acyl-carrier protein] reductase I: fabI.
Step 5: Butyryl-[acp] + Malonyl-[acyl-carrier protein] => 3-Oxohexanoyl-[acp]. Butyryl-[acp] + Malonyl-[acyl-carrier protein] <=> 3-Oxohexanoyl-[acp] + CO2 + Acyl-carrier protein (R04952, EC 2.3.1.179). Catalysed by 3-oxoacyl-[acyl-carrier-protein] synthase II: fabF.
Step 6: 3-Oxohexanoyl-[acp] => (3R)-3-Hydroxyhexanoyl-[acyl-carrier protein]. (3R)-3-Hydroxyhexanoyl-[acyl-carrier protein] + NADP+ <=> 3-Oxohexanoyl-[acp] + NADPH + H+ (R04953, EC 1.1.1.100). Catalysed by 3-oxoacyl-[acyl-carrier protein] reductase: LV515_09300.
Step 7: (3R)-3-Hydroxyhexanoyl-[acyl-carrier protein] => trans-Hex-2-enoyl-[acp]. (3R)-3-Hydroxyhexanoyl-[acyl-carrier protein] <=> trans-Hex-2-enoyl-[acp] + H2O (R04954, EC 4.2.1.59). Catalysed by 3-hydroxyacyl-[acyl-carrier-protein] dehydratase: fabZ.
Step 8: trans-Hex-2-enoyl-[acp] => Hexanoyl-[acp]. Hexanoyl-[acp] + NAD+ <=> trans-Hex-2-enoyl-[acp] + NADH + H+ (R04955, EC 1.3.1.9). Catalysed by enoyl-[acyl-carrier protein] reductase I: fabI. Alternatively: Hexanoyl-[acp] + NADP+ <=> trans-Hex-2-enoyl-[acp] + NADPH + H+ (R04956, EC 1.3.1.10). Catalysed by enoyl-[acyl-carrier protein] reductase I: fabI.
Step 9: Hexanoyl-[acp] + Malonyl-[acyl-carrier protein] => 3-Oxooctanoyl-[acp]. Hexanoyl-[acp] + Malonyl-[acyl-carrier protein] <=> 3-Oxooctanoyl-[acp] + CO2 + Acyl-carrier protein (R04957, EC 2.3.1.179). Catalysed by 3-oxoacyl-[acyl-carrier-protein] synthase II: fabF.
Step 10: 3-Oxooctanoyl-[acp] => (3R)-3-Hydroxyoctanoyl-[acyl-carrier protein]. (3R)-3-Hydroxyoctanoyl-[acyl-carrier protein] + NADP+ <=> 3-Oxooctanoyl-[acp] + NADPH + H+ (R04536, EC 1.1.1.100). Catalysed by 3-oxoacyl-[acyl-carrier protein] reductase: LV515_09300.
Step 11: (3R)-3-Hydroxyoctanoyl-[acyl-carrier protein] => trans-Oct-2-enoyl-[acp]. (3R)-3-Hydroxyoctanoyl-[acyl-carrier protein] <=> trans-Oct-2-enoyl-[acp] + H2O (R04537, EC 4.2.1.59). Catalysed by 3-hydroxyacyl-[acyl-carrier-protein] dehydratase: fabZ.
Step 12: trans-Oct-2-enoyl-[acp] => Octanoyl-[acp]. Octanoyl-[acp] + NAD+ <=> trans-Oct-2-enoyl-[acp] + NADH + H+ (R04958, EC 1.3.1.9). Catalysed by enoyl-[acyl-carrier protein] reductase I: fabI. Alternatively: Octanoyl-[acp] + NADP+ <=> trans-Oct-2-enoyl-[acp] + NADPH + H+ (R04959, EC 1.3.1.10). Catalysed by enoyl-[acyl-carrier protein] reductase I: fabI.
Step 13: Octanoyl-[acp] + Malonyl-[acyl-carrier protein] => 3-Oxodecanoyl-[acp]. Octanoyl-[acp] + Malonyl-[acyl-carrier protein] <=> 3-Oxodecanoyl-[acp] + CO2 + Acyl-carrier protein (R04960, EC 2.3.1.179). Catalysed by 3-oxoacyl-[acyl-carrier-protein] synthase II: fabF.
Step 14: 3-Oxodecanoyl-[acp] => (3R)-3-Hydroxydecanoyl-[acyl-carrier protein]. (3R)-3-Hydroxydecanoyl-[acyl-carrier protein] + NADP+ <=> 3-Oxodecanoyl-[acp] + NADPH (R04534, EC 1.1.1.100). Catalysed by 3-oxoacyl-[acyl-carrier protein] reductase: LV515_09300.
Step 15: (3R)-3-Hydroxydecanoyl-[acyl-carrier protein] => trans-Dec-2-enoyl-[acp]. (3R)-3-Hydroxydecanoyl-[acyl-carrier protein] <=> trans-Dec-2-enoyl-[acp] + H2O (R04535, EC 4.2.1.59). Catalysed by 3-hydroxyacyl-[acyl-carrier-protein] dehydratase: fabZ.
Step 16: trans-Dec-2-enoyl-[acp] => Decanoyl-[acp]. Decanoyl-[acp] + NAD+ <=> trans-Dec-2-enoyl-[acp] + NADH + H+ (R04961, EC 1.3.1.9). Catalysed by enoyl-[acyl-carrier protein] reductase I: fabI. Alternatively: Decanoyl-[acp] + NADP+ <=> trans-Dec-2-enoyl-[acp] + NADPH + H+ (R04962, EC 1.3.1.10). Catalysed by enoyl-[acyl-carrier protein] reductase I: fabI.
Step 17: Decanoyl-[acp] + Malonyl-[acyl-carrier protein] => 3-Oxododecanoyl-[acp]. Decanoyl-[acp] + Malonyl-[acyl-carrier protein] <=> 3-Oxododecanoyl-[acp] + CO2 + Acyl-carrier protein (R04963, EC 2.3.1.179). Catalysed by 3-oxoacyl-[acyl-carrier-protein] synthase II: fabF.
Step 18: 3-Oxododecanoyl-[acp] => (3R)-3-Hydroxydodecanoyl-[acyl-carrier protein]. (3R)-3-Hydroxydodecanoyl-[acyl-carrier protein] + NADP+ <=> 3-Oxododecanoyl-[acp] + NADPH + H+ (R04964, EC 1.1.1.100). Catalysed by 3-oxoacyl-[acyl-carrier protein] reductase: LV515_09300.
Step 19: (3R)-3-Hydroxydodecanoyl-[acyl-carrier protein] => trans-Dodec-2-enoyl-[acp]. (3R)-3-Hydroxydodecanoyl-[acyl-carrier protein] <=> trans-Dodec-2-enoyl-[acp] + H2O (R04965, EC 4.2.1.59). Catalysed by 3-hydroxyacyl-[acyl-carrier-protein] dehydratase: fabZ.
Step 20: trans-Dodec-2-enoyl-[acp] => Dodecanoyl-[acyl-carrier protein]. Dodecanoyl-[acyl-carrier protein] + NAD+ <=> trans-Dodec-2-enoyl-[acp] + NADH + H+ (R04724, EC 1.3.1.9). Catalysed by enoyl-[acyl-carrier protein] reductase I: fabI. Alternatively: Dodecanoyl-[acyl-carrier protein] + NADP+ <=> trans-Dodec-2-enoyl-[acp] + NADPH + H+ (R04725, EC 1.3.1.10). Catalysed by enoyl-[acyl-carrier protein] reductase I: fabI.
Step 21: Dodecanoyl-[acyl-carrier protein] + Malonyl-[acyl-carrier protein] => 3-Oxotetradecanoyl-[acp]. Dodecanoyl-[acyl-carrier protein] + Malonyl-[acyl-carrier protein] <=> 3-Oxotetradecanoyl-[acp] + CO2 + Acyl-carrier protein (R04726, EC 2.3.1.179). Catalysed by 3-oxoacyl-[acyl-carrier-protein] synthase II: fabF.
Step 22: 3-Oxotetradecanoyl-[acp] => (3R)-3-Hydroxytetradecanoyl-[acyl-carrier protein]. (3R)-3-Hydroxytetradecanoyl-[acyl-carrier protein] + NADP+ <=> 3-Oxotetradecanoyl-[acp] + NADPH + H+ (R04566, EC 1.1.1.100). Catalysed by 3-oxoacyl-[acyl-carrier protein] reductase: LV515_09300.
Step 23: (3R)-3-Hydroxytetradecanoyl-[acyl-carrier protein] => trans-Tetradec-2-enoyl-[acp]. (3R)-3-Hydroxytetradecanoyl-[acyl-carrier protein] <=> trans-Tetradec-2-enoyl-[acp] + H2O (R04568, EC 4.2.1.59). Catalysed by 3-hydroxyacyl-[acyl-carrier-protein] dehydratase: fabZ.
Step 24: trans-Tetradec-2-enoyl-[acp] => Tetradecanoyl-[acp]. Tetradecanoyl-[acp] + NAD+ <=> trans-Tetradec-2-enoyl-[acp] + NADH + H+ (R04966, EC 1.3.1.9). Catalysed by enoyl-[acyl-carrier protein] reductase I: fabI. Alternatively: Tetradecanoyl-[acp] + NADP+ <=> trans-Tetradec-2-enoyl-[acp] + NADPH + H+ (R04967, EC 1.3.1.10). Catalysed by enoyl-[acyl-carrier protein] reductase I: fabI.
Step 25: Tetradecanoyl-[acp] + Malonyl-[acyl-carrier protein] => 3-Oxohexadecanoyl-[acp]. Tetradecanoyl-[acp] + Malonyl-[acyl-carrier protein] <=> 3-Oxohexadecanoyl-[acp] + CO2 + Acyl-carrier protein (R04968, EC 2.3.1.179). Catalysed by 3-oxoacyl-[acyl-carrier-protein] synthase II: fabF.
Step 26: 3-Oxohexadecanoyl-[acp] => (3R)-3-Hydroxypalmitoyl-[acyl-carrier protein]. (3R)-3-Hydroxypalmitoyl-[acyl-carrier protein] + NADP+ <=> 3-Oxohexadecanoyl-[acp] + NADPH + H+ (R04543, EC 1.1.1.100). Catalysed by 3-oxoacyl-[acyl-carrier protein] reductase: LV515_09300.
Step 27: (3R)-3-Hydroxypalmitoyl-[acyl-carrier protein] => trans-Hexadec-2-enoyl-[acp]. (3R)-3-Hydroxypalmitoyl-[acyl-carrier protein] <=> trans-Hexadec-2-enoyl-[acp] + H2O (R04544, EC 4.2.1.59). Catalysed by 3-hydroxyacyl-[acyl-carrier-protein] dehydratase: fabZ.
Step 28: trans-Hexadec-2-enoyl-[acp] => Hexadecanoyl-[acp]. Hexadecanoyl-[acp] + NAD+ <=> trans-Hexadec-2-enoyl-[acp] + NADH + H+ (R04969, EC 1.3.1.9). Catalysed by enoyl-[acyl-carrier protein] reductase I: fabI. Alternatively: Hexadecanoyl-[acp] + NADP+ <=> trans-Hexadec-2-enoyl-[acp] + NADPH + H+ (R04970, EC 1.3.1.10). Catalysed by enoyl-[acyl-carrier protein] reductase I: fabI.

Fatty acid biosynthesis, initiation (module M00082, complete in this genome)
Step 1: Acetyl-CoA => Malonyl-CoA. ATP + Acetyl-CoA + HCO3- <=> ADP + Orthophosphate + Malonyl-CoA (R00742, EC 6.4.1.2). Catalysed by acetyl-CoA carboxylase, biotin carboxylase subunit: accC (LV515_09280); acetyl-CoA carboxylase carboxyl transferase subunit alpha: LV515_09270; acetyl-CoA carboxylase carboxyl transferase subunit beta: LV515_09275; acetyl-CoA carboxylase biotin carboxyl carrier protein: accB (LV515_09290).
Step 2: Malonyl-CoA => Malonyl-[acyl-carrier protein]. Malonyl-CoA + Acyl-carrier protein <=> CoA + Malonyl-[acyl-carrier protein] (R01626, EC 2.3.1.39). Catalysed by [acyl-carrier-protein] S-malonyltransferase: LV515_09305.
Step 3: From the substrate of step 1: Acetyl-CoA => Acetyl-[acyl-carrier protein]. Reaction R01624. No gene is listed for this step.
Step 4: Acetyl-[acyl-carrier protein] + Malonyl-[acyl-carrier protein] => Acetoacetyl-[acp]. Reaction R04355 (fabF), as in step 1 of module M00083.
  Alternative to steps 3-4: Acetyl-CoA + Malonyl-[acyl-carrier protein] => Acetoacetyl-[acp]. Acetyl-CoA + Malonyl-[acyl-carrier protein] <=> Acetoacetyl-[acp] + CoA + CO2 (R10707, EC 2.3.1.180). Catalysed by 3-oxoacyl-[acyl-carrier-protein] synthase III: fabH (LV515_09315).

Further reactions
  (S)-3-Hydroxyhexadecanoyl-CoA <=> 3-Oxopalmitoyl-CoA. (S)-3-Hydroxyhexadecanoyl-CoA + NAD+ <=> 3-Oxopalmitoyl-CoA + NADH + H+ (R04737, EC 1.1.1.35). Catalysed by 3-hydroxyacyl-CoA dehydrogenase: LV515_07955.
  (S)-3-Hydroxytetradecanoyl-CoA <=> 3-Oxotetradecanoyl-CoA. (S)-3-Hydroxytetradecanoyl-CoA + NAD+ <=> 3-Oxotetradecanoyl-CoA + NADH (R04739, EC 1.1.1.35). Catalysed by 3-hydroxyacyl-CoA dehydrogenase: LV515_07955.
  (S)-3-Hydroxydodecanoyl-CoA <=> 3-Oxododecanoyl-CoA. (S)-3-Hydroxydodecanoyl-CoA + NAD+ <=> 3-Oxododecanoyl-CoA + NADH + H+ (R04741, EC 1.1.1.35). Catalysed by 3-hydroxyacyl-CoA dehydrogenase: LV515_07955.
  (S)-Hydroxydecanoyl-CoA <=> 3-Oxodecanoyl-CoA. (S)-Hydroxydecanoyl-CoA + NAD+ <=> 3-Oxodecanoyl-CoA + NADH + H+ (R04743, EC 1.1.1.35). Catalysed by 3-hydroxyacyl-CoA dehydrogenase: LV515_07955.
  (S)-3-Hydroxyoctanoyl-CoA <=> 3-Oxooctanoyl-CoA. (S)-3-Hydroxyoctanoyl-CoA + NAD+ <=> 3-Oxooctanoyl-CoA + NADH + H+ (R04745, EC 1.1.1.35). Catalysed by 3-hydroxyacyl-CoA dehydrogenase: LV515_07955.
  (S)-Hydroxyhexanoyl-CoA <=> 3-Oxohexanoyl-CoA. (S)-Hydroxyhexanoyl-CoA + NAD+ <=> 3-Oxohexanoyl-CoA + NADH + H+ (R04748, EC 1.1.1.35). Catalysed by 3-hydroxyacyl-CoA dehydrogenase: LV515_07955.
  3-Oxohexanoyl-CoA <=> Butanoyl-CoA + Acetyl-CoA. Acetyl-CoA + Butanoyl-CoA <=> CoA + 3-Oxohexanoyl-CoA (R01177, EC 2.3.1.9). Catalysed by acetyl-CoA C-acetyltransferase: LV515_09105.
  (S)-3-Hydroxybutanoyl-CoA <=> Acetoacetyl-CoA. (S)-3-Hydroxybutanoyl-CoA + NAD+ <=> Acetoacetyl-CoA + NADH + H+ (R01975, EC 1.1.1.35). Catalysed by 3-hydroxyacyl-CoA dehydrogenase: LV515_07955.
  Acetoacetyl-CoA <=> Acetyl-CoA. 2 Acetyl-CoA <=> CoA + Acetoacetyl-CoA (R00238, EC 2.3.1.9). Catalysed by acetyl-CoA C-acetyltransferase: LV515_09105.
  Hexadecanoyl-[acp] => 3-Oxostearoyl-[acp]. Hexadecanoyl-[acp] + Malonyl-[acyl-carrier protein] <=> 3-Oxostearoyl-[acp] + Acyl-carrier protein + CO2 (R07762, EC 2.3.1.179). Catalysed by 3-oxoacyl-[acyl-carrier-protein] synthase II: fabF.
  3-Oxostearoyl-[acp] => (3R)-3-Hydroxyoctadecanoyl-[acyl-carrier protein]. 3-Oxostearoyl-[acp] + NADPH + H+ <=> (3R)-3-Hydroxyoctadecanoyl-[acyl-carrier protein] + NADP+ (R07763, EC 1.1.1.100). Catalysed by 3-oxoacyl-[acyl-carrier protein] reductase: LV515_09300.
  (3R)-3-Hydroxyoctadecanoyl-[acyl-carrier protein] => (2E)-Octadecenoyl-[acp]. (3R)-3-Hydroxyoctadecanoyl-[acyl-carrier protein] <=> (2E)-Octadecenoyl-[acp] + H2O (R07764, EC 2.3.1.-, 4.2.1.-). Catalysed by 3-hydroxyacyl-[acyl-carrier-protein] dehydratase: fabZ.
  (2E)-Octadecenoyl-[acp] => Octadecanoyl-[acyl-carrier protein]. (2E)-Octadecenoyl-[acp] + NADH + H+ <=> Octadecanoyl-[acyl-carrier protein] + NAD+ (R07765, EC 1.3.1.9). Catalysed by enoyl-[acyl-carrier protein] reductase I: fabI.

Modules complete in this genome
  Fatty acid biosynthesis, initiation (M00082)
  Fatty acid biosynthesis, elongation (M00083)
